One subsystem of Path2Models BMID000000142805, a genome-scale metabolic model of Streptococcus suis S735: 9 reactions and 8 genes.
The model assigns no subsystems; reactions are grouped by the KEGG pathway of their KEGG reaction, so a group may be only a fragment of its pathway. Arrows are two-way because the pipeline did not curate directions.

1. D-Ribulose-5-phosphate 3-epimerase, EC 5.1.3.1
   D-xylulose 5-phosphate(2-) ⇌ D-ribulose 5-phosphate(2-)  (intracellular)
   Genes: YYK_08600

2. 3-dehydro-L-gulonate-6-phosphate carboxy-lyase, EC 4.1.1.85
   H(+) + 3-dehydro-L-gulonate 6-phosphate ⇌ L-xylulose 5-phosphate(2-) + CO(2)  (intracellular)
   Genes: YYK_08900

3. L-ribulose-5-phosphate 3-epimerase, EC 5.-.-.-, 5.1.3.1, 5.1.3.22
   L-xylulose 5-phosphate(2-) ⇌ L-ribulose 5-phosphate(2-)  (intracellular)
   Genes: YYK_08895

4. L-ribulose-5-phosphate 4-epimerase, EC 5.1.3.4
   D-xylulose 5-phosphate(2-) ⇌ L-ribulose 5-phosphate(2-)  (intracellular)
   Genes: YYK_08890

5. beta-D-glucuronoside glucuronosohydrolase, EC 3.2.1.31
   acceptor beta-D-glucuronoside + H2O ⇌ D-glucopyranuronate + a primary alcohol  (intracellular)
   Genes: YYK_04780

6. D-glucuronate aldose-ketose-isomerase, EC 5.3.1.12
   D-glucopyranuronate ⇌ D-fructuronate  (intracellular)
   Genes: YYK_04765

7. UTP:alpha-D-glucose-1-phosphate uridylyltransferase, EC 2.7.7.9
   H(+) + diphosphate(3-) + UDP-D-glucose(2-) ⇌ H(+) + UTP (3-) + alpha-D-glucose 1-phosphate(2-)  (intracellular)
   Genes: YYK_08815

8. D-mannonate hydro-lyase, EC 4.2.1.8
   H2O + 2-dehydro-3-deoxy-D-gluconate ⇌ D-mannonate  (intracellular)
   Genes: YYK_04760

9. D-Galacturonate aldose-ketose-isomerase, EC 5.3.1.12
   D-Tagaturonate ⇌ alpha-D-galacturonate  (intracellular)
   Genes: YYK_04765

Genes: YYK_08600, YYK_08900, YYK_04780, YYK_08890, YYK_08895, YYK_08815, YYK_04765, YYK_04760

Subsystem: Pentose and glucuronate interconversions